One subsystem of TBepimetabat149Balanced (celawson87/reverseEcology), a genome-scale metabolic model of an organism or community that the file does not name: 3 reactions and 3 genes.

reaction | equation | compartment | EC | gene rule | PMID
UTP:N-acetyl-alpha-D-glucosamine-1-phosphate uridylyltransferase | N-Acetyl-D-glucosamine1-phosphate + UTP ⇌ PPi + UDP-N-acetylglucosamine | cytoplasm | 2.7.7.23 | kb|g.236042.CDS.627 and kb|g.236042.CDS.627 | -
Phosphoenolpyruvate:UDP-N-acetyl-D-glucosamine | Phosphoenolpyruvate + UDP-N-acetylglucosamine ⇌ H+ + Phosphate + UDP-N-acetylglucosamine enolpyruvate | cytoplasm | 2.5.1.7 | kb|g.236042.CDS.365 | -
UDP-N-acetylmuramate:NADP+ oxidoreductase | NADP + UDP-MurNAc ⇌ H+ + NADPH + UDP-N-acetylglucosamine enolpyruvate | cytoplasm | 1.1.1.158 | kb|g.236042.CDS.257 | -

Genes: kb|g.236042.CDS.365, kb|g.236042.CDS.627, kb|g.236042.CDS.257

Subsystem: Peptidoglycan Biosynthesis|UDP-N-acetylmuramate from Fructose-6-phosphate Biosynthesis|Peptidoglycan Biosynthesis 2